One subsystem of 747.973 (emmamglass/PATHGENN), a genome-scale metabolic model of Pasteurella multocida: 22 reactions and 21 genes.
The model file names no subsystems; reactions are grouped by the subsystem or pathway that their identifiers have in BiGG, VMH, KEGG or MetaCyc, so a group may be only a fragment of its pathway.
Gene identifiers with a prefix, such as asi:ASU2_01190, appear to be sequence matches in KEGG and can belong to other species.

1. CTP:N-acetylneuraminate cytidylyltransferase, EC 2.7.7.43
   5-acetamido-3,5-dideoxy-D-glycero-beta-D-galacto-non-2-ulopyranosonate + CTP => CMP-N-acetylneuraminate + PPi + H+  (cytosol)
   Genes: pdag:4362423_01163 or asi:ASU2_01190

2. Ctp:N-Glycoloylneuraminate Cytidylyltransferase, EC 2.7.7.43
   NeuNGc + CTP => CMP-NeuNGc + PPi + H+  (cytosol)
   Genes: pdag:4362423_01163 or asi:ASU2_01190

3. Protein-N(pai)-phosphohistidine:sugar N(pai)-phosphotransferase, EC 2.7.1.69
   N-Acetylmuramate + Protein N-pros-phosphohistidine <=> 2-acetamido-3-O-[(1R)-1-carboxylatoethyl]-2-deoxy-6-O-phosphonato-beta-D-glucopyranose + Protein histidine  (cytosol)
   Genes: pdag:4362423_01860 or pdag:4362423_00570

4. Protein-N(pai)-phosphohistidine:sugar N(pai)-phosphotransferase, EC 2.7.1.69
   N-Acetyl-beta-D-glucosamine + Protein N-pros-phosphohistidine <=> N-Acetyl-D-glucosamine 6-phosphate + Protein histidine  (cytosol)
   Genes: pdag:4362423_00520

5. N-Acetylmuramate 6-Phosphate Hydro-Lyase (N-Acetyl-D-Glucosamine 6-Phosphate Forming), EC 4.2.1.126
   2-acetamido-3-O-[(1R)-1-carboxylatoethyl]-2-deoxy-6-O-phosphonato-beta-D-glucopyranose + H2O <=> N-Acetyl-D-glucosamine 6-phosphate + D-Lactate  (cytosol)
   Genes: pdag:4362423_01861

6. Atp:N-Acetyl-D-Glucosamine 6-Phosphotransferase, EC 2.7.1.59
   ATP + N-Acetyl-beta-D-glucosamine <=> ADP + H+ + N-Acetyl-D-glucosamine 6-phosphate  (cytosol)
   Genes: pdag:4362423_00989

7. N-Acetyl-D-glucosamine 6-phosphate 2-epimerase, EC 5.1.3.9
   N-Acetyl-D-glucosamine 6-phosphate <=> N-Acetylmannosamine 6-phosphate  (cytosol)
   Genes: pdag:4362423_02042

8. ATP:N-acyl-D-mannosamine 6-phosphotransferase, EC 2.7.1.60
   N-Acetyl-D-mannosamine + ATP <=> N-Acetylmannosamine 6-phosphate + ADP + H+  (cytosol)
   Genes: pdag:4362423_02041

9. N-Acetyl-D-glucosamine-6-phosphate amidohydrolase, EC 3.5.1.25
   H2O + N-Acetyl-D-glucosamine 6-phosphate <=> Acetate + D-Glucosamine phosphate  (cytosol)
   Genes: pdag:4362423_00522

10. D-Glucosamine-6-Phosphate Aminohydrolase (Ketol Isomerizing), EC 3.5.99.6
   D-Glucosamine phosphate + H2O <=> NH3 + 6-O-phosphonato-beta-D-fructofuranose  (cytosol)
   Genes: pdag:4362423_00521

11. Phosphoglucosamine Mutase, EC 5.4.2.10
   D-Glucosamine phosphate <=> D-Glucosamine1-phosphate  (cytosol)
   Genes: pdag:4362423_00667

12. Glucosamine-1-Phosphate N-Acetyltransferase, EC 2.3.1.157
   Acetyl-CoA + D-Glucosamine1-phosphate => CoA + H+ + N-Acetyl-D-glucosamine1-phosphate  (cytosol)
   Genes: pdag:4362423_01969

13. Udp-N-Acetylglucosamine Diphosphorylase, EC 2.7.7.23
   N-Acetyl-D-glucosamine1-phosphate + UTP <=> PPi + UDP-N-acetylglucosamine  (cytosol)
   Genes: pdag:4362423_01969

14. UDP-N-acetyl-D-glucosamine 2-epimerase, EC 5.1.3.14
   UDP-N-acetylglucosamine <=> UDP-N-acetyl-D-mannosamine  (cytosol)
   Genes: miu:ABE85_17665

15. Phosphoenolpyruvate:Udp-N-Acetyl-D-Glucosamine 1-Carboxyvinyl-Transferase, EC 2.5.1.7
   UDP-N-acetylglucosamine + Phosphoenolpyruvate => UDP-N-acetylglucosamine enolpyruvate + Phosphate  (cytosol)
   Genes: pdag:4362423_01170

16. UDP-N-acetylmuramate:NADP+ oxidoreductase, EC 1.1.1.158, 1.3.1.98
   NADP + UDP-MurNAc <=> NADPH + H+ + UDP-N-acetylglucosamine enolpyruvate  (cytosol)
   Genes: pdag:4362423_01701

17. UDP-N-acetylmuramate:NADP+ oxidoreductase, EC 1.1.1.158, 1.3.1.98
   UDP-MurNAc + NAD <=> NADH + H+ + UDP-N-acetylglucosamine enolpyruvate  (cytosol)
   Genes: pdag:4362423_01701

18. Udp-N-Acetylglucosamine Hydro-Lyase (Inverting; Udp-2-Acetamido-2,6-Dideoxy-Beta-L-Arabino-Hexos-4-Ulose-Forming), EC 4.2.1.115
   UDP-N-acetylglucosamine => UDP-2-acetamido-2,6-dideoxy-beta-L-arabino-4-hexulose + H2O  (cytosol)
   Genes: pdag:4362423_00269 or mib:UY43_C0001G0711

19. CDP-4-dehydro-3,6-dideoxy-D-glucose:NAD+ 3-oxydoreductase, EC 1.17.1.1
   CDP-4-dehydro-3,6-dideoxy-D-glucose + H2O + NAD <=> CDP-4-dehydro-6-deoxy-D-glucose + NADH + H+  (cytosol)
   Genes: cid:P73_2174

20. CDP-4-dehydro-3,6-dideoxy-D-glucose:NADP+ 3-oxydoreductase, EC 1.17.1.1
   H2O + NADP + CDP-4-dehydro-3,6-dideoxy-D-glucose <=> NADPH + H+ + CDP-4-dehydro-6-deoxy-D-glucose  (cytosol)
   Genes: cid:P73_2174

21. N-Acetylneuraminate pyruvate-lyase (N-acetyl-D-mannosamine-forming), EC 4.1.3.3
   5-acetamido-3,5-dideoxy-D-glycero-beta-D-galacto-non-2-ulopyranosonate <=> Pyruvate + N-Acetyl-D-mannosamine  (cytosol)
   Genes: pdag:4362423_02038

22. chitobiose N-acetylglucosaminohydrolase, EC 3.2.1.52
   Chitobiose + H2O <=> 2 N-Acetyl-beta-D-glucosamine  (cytosol)
   Genes: pdag:4362423_00365

Subsystem: Amino sugar and nucleotide sugar metabolism